One subsystem of Latilactobacillus_sakei_ELA214391_testmultiplegenomes (TheMEMOLab/SalmonMicrobialGenomeAtlas_SMGA), a genome-scale metabolic model of Latilactobacillus sakei: 4 reactions and 3 genes.
The model file names no subsystems; reactions are grouped by the subsystem or pathway that their identifiers have in BiGG, VMH, KEGG or MetaCyc, so a group may be only a fragment of its pathway.

reaction | equation | compartment | EC | gene rule | PMID
hydrogen peroxide hydrogen peroxide oxidoreductase | 2 H2O + O2 => 2 Hydrogen peroxide | cytosol | 1.11.1.21, 1.11.1.6 | Latilactobacillus_sakei_ELA214391__testmultiplegenomes.RAST.CDS.181 | -
2 Phosphoglycolate phosphohydrolase | H2O + 2-Phosphoglycolate => Phosphate + Glycolate | cytosol | 3.1.3.18 | Latilactobacillus_sakei_ELA214391__testmultiplegenomes.RAST.CDS.33 | -
Glycerate NAD plus oxidoreductase | NAD+ + glyc_R <=> H+ + NADH + 2-Hydroxy-3-oxopropanoate | cytosol | 1.1.1.60 | Latilactobacillus_sakei_ELA214391__testmultiplegenomes.RAST.CDS.491 | -
Glycerate NADP plus oxidoreductase | NADP+ + glyc_R <=> H+ + NADPH + 2-Hydroxy-3-oxopropanoate | cytosol | 1.1.1.60 | Latilactobacillus_sakei_ELA214391__testmultiplegenomes.RAST.CDS.491 | -

Subsystem: Glyoxylate and dicarboxylate metabolism